Cardiolipin Biosynthesis CL(14:0/14:1(9Z)/22:1(11Z)/22:1(9Z)) (PW008669)

Organism: Saccharomyces cerevisiae S288C
Source: YMDB

Reactions of these enzymes among the pathway's metabolites
1. CDP-DG(16:0/16:0) + Glycerol 3-phosphate => PGP(16:0/16:0) + hydron + Cytidine monophosphate; enzyme: CDP-diacylglycerol--glycerol-3-phosphate 3-phosphatidyltransferase (PGS1)
2. PGP(16:0/16:0) + water => phosphate + PG(16:0/16:0); enzyme: Phosphatidylglycerophosphatase GEP4, mitochondrial (GEP4)
3. PG(16:0/16:0) + CDP-DG(16:0/16:0) => Cytidine monophosphate + Hydrogen Ion + CL(14:0/14:1(9Z)/22:1(11Z)/22:1(9Z)); enzyme: Cardiolipin synthase (CRD1)
4. CL(14:0/14:1(9Z)/22:1(11Z)/22:1(9Z)) => 1-MLCL(0:0/16:0/16:0/16:0); enzyme: Cld1p (N1P9W4)
5. PA(14:0/14:1(9Z)) + Hydrogen Ion + Cytidine triphosphate => Pyrophosphate + CDP-DG(14:0/14:1(9Z)); enzyme: Phosphatidate cytidylyltransferase (CDS1), Phosphatidate cytidylyltransferase, mitochondrial (TAM41)
6. CDP-DG(14:0/14:1(9Z)) + Glycerol 3-phosphate => PGP(16:0/16:0) + Hydrogen Ion + Cytidine monophosphate; enzyme: CDP-diacylglycerol--glycerol-3-phosphate 3-phosphatidyltransferase (PGS1)
7. 2-MLCL(16:0/16:0/16:0/0:0) => CL(14:0/14:1(9Z)/22:1(11Z)/22:1(9Z)); enzyme: Taz1p (N1NWI7)

Proteins
Probable 1-acyl-sn-glycerol-3-phosphate acyltransferase (SLC1, YDL052C, P33333); Glycerol-3-phosphate O-acyltransferase 1 (GPT1, YBL011W, P32784); Glycerol-3-phosphate O-acyltransferase 2 (GPT2, YKR067W, P36148); Lysophospholipid acyltransferase (ALE1, YOR175C, Q08548); CDP-diacylglycerol--glycerol-3-phosphate 3-phosphatidyltransferase (PGS1, YCL004W, P25578); Phosphatidate cytidylyltransferase (CDS1, YBR029C, P38221); Cardiolipin synthase (CRD1, YDL142C, Q07560); Lipase 5 (TGL5, YOR081C, Q12043); Lipase 4 (TGL4, YKR089C, P36165); Phosphatidylglycerophosphatase GEP4, mitochondrial (GEP4, YHR100C, P38812); Taz1p (N1NWI7); Cld1p (N1P9W4); Mitochondrial distribution and morphology protein 35 (MDM35, YKL053C-A, O60200); Mitochondrial distribution and morphology protein 10 (MDM10, YAL010C, P18409); Maintenance of mitochondrial morphology protein 1 (MMM1, YLL006W, P41800); Mitochondrial distribution and morphology protein 34 (MDM34, YGL219C, P53083); Phosphatidate cytidylyltransferase, mitochondrial (TAM41, YGR046W, P53230); Protein UPS1, mitochondrial (UPS1, YLR193C, Q05776); Lysophosphatidic acid:oleoyl-CoA acyltransferase 1 (LOA1, YPR139C, Q06508); Mitochondrial distribution and morphology protein 12 (MDM12, YOL009C, Q92328)

Metabolites
Coenzyme A; Glycerol 3-phosphate; Pyrophosphate; LPA(16:0/0:0); Cytidine triphosphate; Palmityl-CoA; Dihydroxyacetone phosphate; Cytidine monophosphate; NADPH; NADP; hexadec-2-enoyl-CoA; palmitoyl-CoA; hydron; water; phosphate; PA(16:0/16:1(9Z)); CL(14:0/14:1(9Z)/22:1(11Z)/22:1(9Z)); 1-MLCL(0:0/16:0/16:0/16:0); 2-MLCL(16:0/16:0/16:0/0:0); CDP-DG(14:0/14:1(9Z)); CDP-DG(16:0/16:0); PA(14:0/14:1(9Z)); PGP(16:0/16:0); PG(16:0/16:0); Glycerone phosphate